One subsystem of The Consensus Genome-Scale Metabolic Model of Yeast (hongzhonglu/digital_cell_course), a genome-scale metabolic model of Saccharomyces cerevisiae S288C: 19 reactions and 10 genes.

1. 2-aceto-2-hydroxybutanoate synthase, EC 2.2.1.6
   2-oxobutanoate + H+ + pyruvate -> (S)-2-acetyl-2-hydroxybutanoate + carbon dioxide  (mitochondrion)
   Genes: (ILV6 and ILV2) or ILV2
   Evidence: PMID 8972574

2. ketol-acid reductoisomerase (2-aceto-2-hydroxybutanoate), EC 1.1.1.86
   (S)-2-acetyl-2-hydroxybutanoate + H+ + NADPH -> (2R,3R)-2,3-dihydroxy-3-methylpentanoate + NADP(+)  (mitochondrion)
   Genes: ILV5
   Evidence: PMID 3027658

3. dihydroxy-acid dehydratase (2,3-dihydroxy-3-methylpentanoate), EC 4.2.1.9
   (2R,3R)-2,3-dihydroxy-3-methylpentanoate -> (S)-3-methyl-2-oxopentanoate + H2O  (mitochondrion)
   Genes: ILV3
   Evidence: PMID 14576278

4. isoleucine transaminase, EC 2.6.1.42
   2-oxoglutarate + L-isoleucine <-> (S)-3-methyl-2-oxopentanoate + L-glutamate  (mitochondrion)
   Genes: BAT1
   Evidence: PMID 8798704

5. leucine transaminase, EC 2.6.1.42
   2-oxoglutarate + L-leucine <-> 4-methyl-2-oxopentanoate + L-glutamate  (mitochondrion)
   Genes: BAT1
   Evidence: PMID 8798704

6. valine transaminase, mitochondiral, EC 2.6.1.42
   2-oxoglutarate + L-valine <-> 3-methyl-2-oxobutanoate + L-glutamate  (mitochondrion)
   Genes: BAT1
   Evidence: PMID 9748245

7. 2-isopropylmalate synthase, EC 2.3.3.13
   3-methyl-2-oxobutanoate + acetyl-CoA + H2O -> 2-isopropylmalate + coenzyme A + H+  (mitochondrion)
   Genes: LEU4
   Evidence: PMID 6090272

8. 2-isopropylmalate synthase, EC 2.3.3.13
   3-methyl-2-oxobutanoate + acetyl-CoA + H2O -> 2-isopropylmalate + coenzyme A + H+  (cytoplasm)
   Genes: LEU4 or LEU9
   Evidence: PMID 6090272

9. 2-isopropylmalate hydratase, EC 4.2.1.33
   2-isopropylmaleic acid + H2O <-> 2-isopropylmalate  (cytoplasm)
   Genes: LEU1
   Evidence: PMID 3071717

10. 2-oxo-4-methyl-3-carboxypentanoate decarboxylation, EC 2.6.1.42
   (2S)-2-isopropyl-3-oxosuccinate + H+ -> 4-methyl-2-oxopentanoate + carbon dioxide  (mitochondrion)

11. 3-isopropylmalate dehydratase, EC 4.2.1.33
   (2R,3S)-3-isopropylmalate <-> 2-isopropylmaleic acid + H2O  (cytoplasm)
   Genes: LEU1
   Evidence: PMID 3071717

12. 3-isopropylmalate dehydrogenase, EC 1.1.1.85
   (2R,3S)-3-isopropylmalate + NAD -> (2S)-2-isopropyl-3-oxosuccinate + H+ + NADH  (cytoplasm)
   Genes: LEU2
   Evidence: PMID 6297759

13. 2-oxo-4-methyl-3-carboxypentanoate decarboxylation, EC 2.6.1.42
   (2S)-2-isopropyl-3-oxosuccinate + H+ -> 4-methyl-2-oxopentanoate + carbon dioxide  (cytoplasm)

14. leucine transaminase, EC 2.6.1.42
   2-oxoglutarate + L-leucine <-> 4-methyl-2-oxopentanoate + L-glutamate  (cytoplasm)
   Genes: BAT2
   Evidence: PMID 9748245

15. isoleucine transaminase, EC 2.6.1.42
   2-oxoglutarate + L-isoleucine <-> (S)-3-methyl-2-oxopentanoate + L-glutamate  (cytoplasm)
   Genes: BAT2
   Evidence: PMID 8798704

16. acetolactate synthase, EC 2.2.1.6
   H+ + 2 pyruvate -> 2-acetyllactic acid + carbon dioxide  (mitochondrion)
   Genes: (ILV6 and ILV2) or ILV2
   Evidence: PMID 8972574

17. acetohydroxy acid isomeroreductase, EC 1.1.1.86
   2-acetyllactic acid + H+ + NADPH -> (R)-2,3-dihydroxy-3-methylbutanoate + NADP(+)  (mitochondrion)
   Genes: ILV5
   Evidence: PMID 8972574

18. dihydroxy-acid dehydratase (2,3-dihydroxy-3-methylbutanoate), EC 4.2.1.9
   (R)-2,3-dihydroxy-3-methylbutanoate -> 3-methyl-2-oxobutanoate + H2O  (mitochondrion)
   Genes: ILV3
   Evidence: PMID 14576278

19. (2R,3S)-3-methylmalate:NAD+ oxidoreductase, EC 1.1.1.-, 1.1.1.85
   NAD + (2R,3S)-3-methylmalate -> 2-oxobutanoate + carbon dioxide + NADH  (cytoplasm)
   Note: metabolites observed in metabolomics data (PR #156)

Subsystem: Valine, leucine and isoleucine metabolism